Alanine, aspartate and glutamate metabolism in Cereibacter sphaeroides
Subsystem of Rhodobacter_sphaeroides_metabolic_model_iRsp1140 (Fxe/biomodels), a genome-scale metabolic model of Cereibacter sphaeroides. It holds 30 reactions and 34 genes.

1. bifunctional proline dehydrogenase/pyrroline-5-carboxylate dehydrogenase (RXN0009)
   L-Glutamate5-semialdehyde + NADP + H2O ⇌ L-Glutamate + NADPH + 2 H  (cytosol)
   Genes: RSP_2166

2. L-glutamine synthetase (RXN0006)
   ATP + L-Glutamate + NH3 → ADP + Orthophosphate + L-Glutamine + H  (cytosol)
   Genes: RSP_0147 or RSP_2319 or RSP_0375 or RSP_0377 or RSP_1568

3. glutamate synthase (NADPH) (RXN0008)
   2 L-Glutamate + NADP ⇌ L-Glutamine + 2-Oxoglutarate + NADPH + H  (cytosol)
   Genes: (RSP_1146 and RSP_1149) or (RSP_1146 and RSP_0189)

4. aspartate aminotransferase (RXN0007)
   L-Aspartate + 2-Oxoglutarate ⇌ Oxaloacetate + L-Glutamate  (cytosol)
   Genes: RSP_0763 or RSP_3439

5. bifunctional proline dehydrogenase/pyrroline-5-carboxylate dehydrogenase (RXN0010)
   (S)-1-Pyrroline-5-carboxylate + NADP + 2 H2O ⇌ L-Glutamate + NADPH + H  (cytosol)
   Genes: RSP_2166

6. aspartate aminotransferase (RXN0012)
   L-Phenylalanine + 2-Oxoglutarate ⇌ Phenylpyruvate + L-Glutamate  (cytosol)
   Genes: RSP_0763 or RSP_3439 or RSP_2980 or RSP_3437 or RSP_1984 or RSP_2284 or RSP_0886

7. aspartate aminotransferase (RXN0013)
   L-Tyrosine + 2-Oxoglutarate ⇌ 3-(4-Hydroxyphenyl)pyruvate + L-Glutamate  (cytosol)
   Genes: RSP_0763 or RSP_3439 or RSP_2980 or RSP_3437 or RSP_1984 or RSP_2284 or RSP_0886

8. aspartate aminotransferase (RXN0014)
   L-Cysteine + 2-Oxoglutarate ⇌ Mercaptopyruvate + L-Glutamate  (cytosol)
   Genes: RSP_0763 or RSP_3439 or RSP_2980 or RSP_3437

9. aspartate aminotransferase (RXN0015)
   L-Cysteate + 2-Oxoglutarate ⇌ 3-Sulfopyruvate + L-Glutamate  (cytosol)
   Genes: RSP_0763 or RSP_3439 or RSP_2980 or RSP_3437

10. aspartate aminotransferase (RXN0016)
   L-erythro-4-Hydroxyglutamate + 2-Oxoglutarate + H ⇌ D-4-Hydroxy-2-oxoglutarate + L-Glutamate  (cytosol)
   Genes: RSP_0763 or RSP_3439 or RSP_2980 or RSP_3437 or RSP_1768 or RSP_3455

11. putative asparagine synthase (RXN0018)
   ATP + L-Aspartate + L-Glutamine + H2O ⇌ AMP + Diphosphate + L-Asparagine + L-Glutamate + H  (cytosol)
   Genes: RSP_2557 or RSP_7386

12. aminotransferase (RXN0023)
   beta-Alanine + 2-Oxoglutarate ⇌ 3-Oxopropanoate + L-Glutamate  (cytosol)
   Genes: RSP_2176

13. aminotransferase (RXN0024)
   4-Aminobutanoate + 2-Oxoglutarate ⇌ Succinatesemialdehyde + L-Glutamate  (cytosol)
   Genes: RSP_2176

14. dehydrogenase (RXN0028)
   L-Glutamate + NAD + H2O ⇌ 2-Oxoglutarate + NH3 + NADH + H  (cytosol)
   Genes: RSP_0398

15. aminotransferase (RXN1083)
   3-Aminoisobutyricacid + 2-Oxoglutarate ⇌ (S)-Methylmalonatesemialdehyde + L-Glutamate  (cytosol)
   Genes: RSP_2176

16. L-glutamine synthetase (RXN1098)
   ATP + L-Glutamate + Putrescine ⇌ ADP + H + Orthophosphate + gamma-L-Glutamylputrescine  (cytosol)
   Genes: RSP_1568

17. succinate semialdehyde dehydrogenase (RXN0003)
   Succinatesemialdehyde + NAD + H2O ⇌ Succinate + NADH + 2 H  (cytosol)
   Genes: RSP_1012 or RSP_4032

18. asparaginase (RXN0017)
   L-Asparagine + H2O → L-Aspartate + NH3  (cytosol)
   Genes: RSP_3949

19. aspartate kinase (RXN0005)
   ATP + L-Aspartate ⇌ ADP + 4-Phospho-L-aspartate  (cytosol)
   Genes: RSP_1849

20. aspartate carbamoyltransferase (RXN0019)
   Carbamoylphosphate + L-Aspartate → Orthophosphate + N-Carbamoyl-L-aspartate + H  (cytosol)
   Genes: RSP_1002

21. Asparagine racemase (RXN1758)
   D-Asparagine ⇌ L-Asparagine  (cytosol)
   Genes: ?

22. carbamoyl phosphate synthase (RXN0011)
   2 ATP + L-Glutamine + HCO3- + H2O → 2 ADP + Orthophosphate + L-Glutamate + Carbamoylphosphate + 2 H  (cytosol)
   Genes: RSP_1874 and RSP_0818

23. bifunctional proline dehydrogenase/pyrroline-5-carboxylate dehydrogenase (RXN0022)
   L-1-Pyrroline-3-hydroxy-5-carboxylate + NADP + 2 H2O ⇌ L-erythro-4-Hydroxyglutamate + NADPH + 2 H  (cytosol)
   Genes: RSP_2166

24. bifunctional proline dehydrogenase/pyrroline-5-carboxylate dehydrogenase (RXN0021)
   L-erythro-4-Hydroxyglutamate + NADPH + 3 H ⇌ L-4-Hydroxyglutamatesemialdehyde + NADP + H2O  (cytosol)
   Genes: RSP_2166

25. allantoate amidohydrolase (RXN0025)
   3-Ureidopropionate + H2O + 2 H → beta-Alanine + CO2 + NH3  (cytosol)
   Genes: RSP_1455 or RSP_0184

26. allantoate amidohydrolase (RXN0026)
   3-Ureidoisobutyrate + H2O + 2 H ⇌ 3-Aminoisobutyricacid + CO2 + NH3  (cytosol)
   Genes: RSP_1455 or RSP_0184

27. allantoate amidohydrolase (RXN1087)
   N-Carbamyl-L-glutamate + H2O + H → L-Glutamate + NH3 + CO2  (cytosol)
   Genes: RSP_0184

28. L-alanine dehydrogenase (RXN0001)
   L-Alanine + H2O + NAD ⇌ Pyruvate + NH3 + NADH + H  (cytosol)
   Genes: RSP_0723

29. L-alanine dehydrogenase (RXN0002)
   Pyruvate + NH3 + NADPH + H → L-Alanine + H2O + NADP  (cytosol)
   Genes: RSP_0723

30. aminotransferase (RXN1084)
   L-Alanine + Glyoxylate ⇌ Pyruvate + Glycine  (cytosol)
   Genes: RSP_0312

Genes: RSP_0723, RSP_1012, RSP_4032, RSP_1849, RSP_0147, RSP_2319, RSP_0375, RSP_0377, RSP_1568, RSP_0763, RSP_3439, RSP_1146, RSP_1149, RSP_0189, RSP_2166, RSP_1874, RSP_0818, RSP_2980, RSP_3437, RSP_1984, RSP_2284, RSP_0886, RSP_1768, RSP_3455, RSP_3949, RSP_2557, RSP_7386, RSP_1002, RSP_2176, RSP_1455, RSP_0184, RSP_0398, RSP_0312, ?